iECSE_1348 (pascalaldo/bigg_models_data): Glycerophospholipid metabolism (part 2 of 2)
Organism: an organism or community that the file does not name
248 reactions and 26 genes.
The model file names no subsystems; reactions are grouped by the subsystem or pathway that their identifiers have in BiGG, VMH, KEGG or MetaCyc, so a group may be only a fragment of its pathway.

126. apolipoprotein N-acyltransferase (phosphatidylethanolamine, periplasm)
   applipoprotein + phosphatidylethanolamine (dihexadecanoyl, n-C16:0) → 2-Acyl-sn-glycero-3-phosphoethanolamine (n-C16:0) + lipoprotein  (periplasm)
   Genes: ECSE_0728 and ECSE_1800

127. aldose reductase (acetol)
   Acetol + H+ + Nicotinamide adenine dinucleotide - reduced → (R)-Propane-1,2-diol + Nicotinamide adenine dinucleotide  (cytosol)
   Genes: ECSE_4239

128. Glycerophosphodiester phosphodiesterase (Glycerophosphocholine), EC 3.1.4.2, 3.1.4.46
   sn-Glycero-3-phosphocholine + H2O → Choline + Glycerol 3-phosphate + H+  (cytosol)
   Genes: ECSE_3715

129. Glycerophosphodiester phosphodiesterase (Glycerophosphocholine), EC 3.1.4.2, 3.1.4.46
   sn-Glycero-3-phosphocholine + H2O → Choline + Glycerol 3-phosphate + H+  (periplasm)
   Genes: ECSE_2500

130. Glycerophosphodiester phosphodiesterase (Glycerophosphoserine), EC 3.1.4.46
   Glycerophosphoserine + H2O → Glycerol 3-phosphate + H+ + L-Serine  (cytosol)
   Genes: ECSE_3715

131. Glycerophosphodiester phosphodiesterase (Glycerophosphoserine), EC 3.1.4.46
   Glycerophosphoserine + H2O → Glycerol 3-phosphate + H+ + L-Serine  (periplasm)
   Genes: ECSE_2500

132. Glycerophosphodiester phosphodiesterase (Glycerophosphoinositol), EC 3.1.4.44
   sn-Glycero-3-phospho-1-inositol + H2O → Glycerol 3-phosphate + H+ + myo-Inositol  (cytosol)
   Genes: ECSE_3715

133. Glycerophosphodiester phosphodiesterase (Glycerophosphoinositol), EC 3.1.4.44
   sn-Glycero-3-phospho-1-inositol + H2O → Glycerol 3-phosphate + H+ + myo-Inositol  (periplasm)
   Genes: ECSE_2500

134. Lysophospholipase L2 (2-acylglycerophosphotidate, n-C12:0), EC 3.1.1.5
   2-dodecanoyl-sn-glycerol 3-phosphate + H2O → Dodecanoate (n-C12:0) + Glycerol 3-phosphate + 2 H+  (cytosol)
   Genes: ECSE_4113

135. Lysophospholipase L2 (2-acylglycerophosphotidate, n-C14:0), EC 3.1.1.5
   2-tetradecanoyl-sn-glycerol 3-phosphate + H2O → Glycerol 3-phosphate + 2 H+ + tetradecanoate (n-C14:0)  (cytosol)
   Genes: ECSE_4113

136. Lysophospholipase L2 (2-acylglycerophosphotidate, n-C14:1), EC 3.1.1.5
   2-tetradec-7-enoyl-sn-glycerol 3-phosphate + H2O → Glycerol 3-phosphate + 2 H+ + tetradecenoate (n-C14:1)  (cytosol)
   Genes: ECSE_4113

137. Lysophospholipase L2 (2-acylglycerophosphotidate, n-C16:0), EC 3.1.1.5
   2-hexadecanoyl-sn-glycerol 3-phosphate + H2O → Glycerol 3-phosphate + 2 H+ + Hexadecanoate (n-C16:0)  (cytosol)
   Genes: ECSE_4113

138. Lysophospholipase L2 (2-acylglycerophosphotidate, n-C16:1)
   2-hexadec-9-enoyl-sn-glycerol 3-phosphate + H2O → Glycerol 3-phosphate + 2 H+ + Hexadecenoate (n-C16:1)  (cytosol)
   Genes: ECSE_4113

139. Lysophospholipase L2 (2-acylglycerophosphotidate, n-C18:0), EC 3.1.1.5
   2-octadecanoyl-sn-glycerol 3-phosphate + H2O → Glycerol 3-phosphate + 2 H+ + octadecanoate (n-C18:0)  (cytosol)
   Genes: ECSE_4113

140. Lysophospholipase L2 (2-acylglycerophosphotidate, n-C18:1)
   2-octadec-11-enoyl-sn-glycerol 3-phosphate + H2O → Glycerol 3-phosphate + 2 H+ + octadecenoate (n-C18:1)  (cytosol)
   Genes: ECSE_4113

141. Lysophospholipase L2 (2-acylglycerophosphoethanolamine, n-C12:0)
   2-Acyl-sn-glycero-3-phosphoethanolamine (n-C12:0) + H2O → Dodecanoate (n-C12:0) + sn-Glycero-3-phosphoethanolamine + H+  (cytosol)
   Genes: ECSE_4113

142. Lysophospholipase L2 (2-acylglycerophosphoethanolamine, n-C14:0)
   2-Acyl-sn-glycero-3-phosphoethanolamine (n-C14:0) + H2O → sn-Glycero-3-phosphoethanolamine + H+ + tetradecanoate (n-C14:0)  (cytosol)
   Genes: ECSE_4113

143. Lysophospholipase L2 (2-acylglycerophosphoethanolamine, n-C14:1)
   2-Acyl-sn-glycero-3-phosphoethanolamine (n-C14:1) + H2O → sn-Glycero-3-phosphoethanolamine + H+ + tetradecenoate (n-C14:1)  (cytosol)
   Genes: ECSE_4113

144. Lysophospholipase L2 (2-acylglycerophosphoethanolamine, n-C16:0), EC 3.1.1.5
   2-Acyl-sn-glycero-3-phosphoethanolamine (n-C16:0) + H2O → sn-Glycero-3-phosphoethanolamine + H+ + Hexadecanoate (n-C16:0)  (cytosol)
   Genes: ECSE_4113

145. Lysophospholipase L2 (2-acylglycerophosphoethanolamine, n-C16:1)
   2-Acyl-sn-glycero-3-phosphoethanolamine (n-C16:1) + H2O → sn-Glycero-3-phosphoethanolamine + H+ + Hexadecenoate (n-C16:1)  (cytosol)
   Genes: ECSE_4113

146. Lysophospholipase L2 (2-acylglycerophosphoethanolamine, n-C18:0), EC 3.1.1.5
   2-Acyl-sn-glycero-3-phosphoethanolamine (n-C18:0) + H2O → sn-Glycero-3-phosphoethanolamine + H+ + octadecanoate (n-C18:0)  (cytosol)
   Genes: ECSE_4113

147. Lysophospholipase L2 (2-acylglycerophosphoethanolamine, n-C18:1)
   2-Acyl-sn-glycero-3-phosphoethanolamine (n-C18:1) + H2O → sn-Glycero-3-phosphoethanolamine + H+ + octadecenoate (n-C18:1)  (cytosol)
   Genes: ECSE_4113

148. Lysophospholipase L2 (2-acylglycerophosphoglycerol, n-C12:0)
   2-Acyl-sn-glycero-3-phosphoglycerol (n-C12:0) + H2O → Dodecanoate (n-C12:0) + Glycerophosphoglycerol + H+  (cytosol)
   Genes: ECSE_4113

149. Lysophospholipase L2 (2-acylglycerophosphoglycerol, n-C14:0)
   2-Acyl-sn-glycero-3-phosphoglycerol (n-C14:0) + H2O → Glycerophosphoglycerol + H+ + tetradecanoate (n-C14:0)  (cytosol)
   Genes: ECSE_4113

150. Lysophospholipase L2 (2-acylglycerophosphoglycerol, n-C14:1)
   2-Acyl-sn-glycero-3-phosphoglycerol (n-C14:1) + H2O → Glycerophosphoglycerol + H+ + tetradecenoate (n-C14:1)  (cytosol)
   Genes: ECSE_4113

151. Lysophospholipase L2 (2-acylglycerophosphoglycerol, n-C16:0)
   2-Acyl-sn-glycero-3-phosphoglycerol (n-C16:0) + H2O → Glycerophosphoglycerol + H+ + Hexadecanoate (n-C16:0)  (cytosol)
   Genes: ECSE_4113

152. Lysophospholipase L2 (2-acylglycerophosphoglycerol, n-C16:1)
   2-Acyl-sn-glycero-3-phosphoglycerol (n-C16:1) + H2O → Glycerophosphoglycerol + H+ + Hexadecenoate (n-C16:1)  (cytosol)
   Genes: ECSE_4113

153. Lysophospholipase L2 (2-acylglycerophosphoglycerol, n-C18:0)
   2-Acyl-sn-glycero-3-phosphoglycerol (n-C18:0) + H2O → Glycerophosphoglycerol + H+ + octadecanoate (n-C18:0)  (cytosol)
   Genes: ECSE_4113

154. Lysophospholipase L2 (2-acylglycerophosphoglycerol, n-C18:1)
   2-Acyl-sn-glycero-3-phosphoglycerol (n-C18:1) + H2O → Glycerophosphoglycerol + H+ + octadecenoate (n-C18:1)  (cytosol)
   Genes: ECSE_4113

155. phosphatidylglycerol phosphate phosphatase (periplasm, n-C14:0), EC 3.1.3.27
   H2O + Phosphatidylglycerophosphate (didodecanoyl, n-C12:0) → Phosphatidylglycerol (didodecanoyl, n-C12:0) + Phosphate  (periplasm)
   Genes: ECSE_0440 or ECSE_1328

156. cardiolipin synthase (periplasmic, n-C12:0)
   2 Phosphatidylglycerol (didodecanoyl, n-C12:0) ⇌ cardiolipin (tetradodecanoyl, n-C12:0) + Glycerol  (periplasm)
   Genes: ECSE_0844 or ECSE_1297

157. cardiolipin hydrolase (periplasm, n-C12:0)
   cardiolipin (tetradodecanoyl, n-C12:0) + H2O → H+ + 1,2-didodecanoyl-sn-glycerol 3-phosphate + Phosphatidylglycerol (didodecanoyl, n-C12:0)  (periplasm)

158. Phosphatidate phosphatase (periplasmic, n-C12:0)
   H2O + 1,2-didodecanoyl-sn-glycerol 3-phosphate → 1,2-Diacyl-sn-glycerol (didodecanoyl, n-C12:0) + Phosphate  (periplasm)
   Genes: ECSE_1328

159. Phospholipase A1 (phosphatidate, n-C12:0) (periplasm), EC 3.1.1.32
   H2O + 1,2-didodecanoyl-sn-glycerol 3-phosphate → 2-dodecanoyl-sn-glycerol 3-phosphate + Dodecanoate (n-C12:0)  (periplasm)
   Genes: ECSE_4109

160. Phospholipase A2 (phosphatidate, n-C12:0) (periplasm), EC 3.1.1.4
   H2O + 1,2-didodecanoyl-sn-glycerol 3-phosphate → 1-dodecanoyl-sn-glycerol 3-phosphate + Dodecanoate (n-C12:0) + H+  (periplasm)
   Genes: ECSE_4109

161. Lysophospholipase L1 (2-acylglycerophosphotidate, n-C12:0) (periplasm), EC 3.1.1.5
   1-dodecanoyl-sn-glycerol 3-phosphate + H2O → Dodecanoate (n-C12:0) + Glycerol 3-phosphate + H+  (periplasm)
   Genes: ECSE_0520

162. Phospholipase A1 (phosphatidylglycerol, n-C12:0) (periplasm)
   H2O + Phosphatidylglycerol (didodecanoyl, n-C12:0) → 2-Acyl-sn-glycero-3-phosphoglycerol (n-C12:0) + Dodecanoate (n-C12:0) + H+  (periplasm)
   Genes: ECSE_4109

163. Phospholipase A2 (phosphatidylglycerol, n-C12:0) (periplasm)
   H2O + Phosphatidylglycerol (didodecanoyl, n-C12:0) → 1-Acyl-sn-glycero-3-phosphoglycerol (n-C12:0) + Dodecanoate (n-C12:0) + H+  (periplasm)
   Genes: ECSE_4109

164. Lysophospholipase L1 (2-acylglycerophosphoglycerol, n-C12:0) (periplasm)
   1-Acyl-sn-glycero-3-phosphoglycerol (n-C12:0) + H2O → Dodecanoate (n-C12:0) + Glycerophosphoglycerol + H+  (periplasm)
   Genes: ECSE_0520

165. Glycerophosphodiester phosphodiesterase (Glycerophosphoglycerol), EC 3.1.4.46
   Glycerophosphoglycerol + H2O → Glycerol 3-phosphate + Glycerol + H+  (periplasm)
   Genes: ECSE_2500

166. cardiolipin synthase (periplasmic, n-C14:0)
   2 Phosphatidylglycerol (ditetradecanoyl, n-C14:0) ⇌ cardiolipin (tetratetradecanoyl, n-C14:0) + Glycerol  (periplasm)
   Genes: ECSE_1297 or ECSE_0844

167. cardiolipin hydrolase (periplasm, n-C14:0)
   cardiolipin (tetratetradecanoyl, n-C14:0) + H2O → H+ + 1,2-ditetradecanoyl-sn-glycerol 3-phosphate + Phosphatidylglycerol (ditetradecanoyl, n-C14:0)  (periplasm)

168. Phosphatidate phosphatase (periplasmic, n-C14:0)
   H2O + 1,2-ditetradecanoyl-sn-glycerol 3-phosphate → 1,2-Diacyl-sn-glycerol (ditetradecanoyl, n-C14:0) + Phosphate  (periplasm)
   Genes: ECSE_1328

169. Phospholipase A1 (phosphatidate, n-C14:0) (periplasm), EC 3.1.1.32
   H2O + 1,2-ditetradecanoyl-sn-glycerol 3-phosphate → 2-tetradecanoyl-sn-glycerol 3-phosphate + tetradecanoate (n-C14:0)  (periplasm)
   Genes: ECSE_4109

170. Phospholipase A2 (phosphatidate, n-C14:0) (periplasm), EC 3.1.1.4
   H2O + 1,2-ditetradecanoyl-sn-glycerol 3-phosphate → 1-tetradecanoyl-sn-glycerol 3-phosphate + H+ + tetradecanoate (n-C14:0)  (periplasm)
   Genes: ECSE_4109

171. Lysophospholipase L1 (2-acylglycerophosphotidate, n-C14:0) (periplasm), EC 3.1.1.5
   1-tetradecanoyl-sn-glycerol 3-phosphate + H2O → Glycerol 3-phosphate + H+ + tetradecanoate (n-C14:0)  (periplasm)
   Genes: ECSE_0520

172. Phospholipase A1 (phosphatidylglycerol, n-C14:0) (periplasm)
   H2O + Phosphatidylglycerol (ditetradecanoyl, n-C14:0) → 2-Acyl-sn-glycero-3-phosphoglycerol (n-C14:0) + H+ + tetradecanoate (n-C14:0)  (periplasm)
   Genes: ECSE_4109

173. Phospholipase A2 (phosphatidylglycerol, n-C14:0) (periplasm)
   H2O + Phosphatidylglycerol (ditetradecanoyl, n-C14:0) → 1-Acyl-sn-glycero-3-phosphoglycerol (n-C14:0) + H+ + tetradecanoate (n-C14:0)  (periplasm)
   Genes: ECSE_4109

174. Lysophospholipase L1 (2-acylglycerophosphoglycerol, n-C14:0) (periplasm)
   1-Acyl-sn-glycero-3-phosphoglycerol (n-C14:0) + H2O → Glycerophosphoglycerol + H+ + tetradecanoate (n-C14:0)  (periplasm)
   Genes: ECSE_0520

175. cardiolipin synthase (periplasmic, n-C14:1)
   2 Phosphatidylglycerol (ditetradec-7-enoyl, n-C14:1) ⇌ cardiolipin (tetratetradec-7-enoyl, n-C14:1) + Glycerol  (periplasm)
   Genes: ECSE_0844 or ECSE_1297

176. cardiolipin hydrolase (periplasm, n-C14:1)
   cardiolipin (tetratetradec-7-enoyl, n-C14:1) + H2O → H+ + 1,2-ditetradec-7-enoyl-sn-glycerol 3-phosphate + Phosphatidylglycerol (ditetradec-7-enoyl, n-C14:1)  (periplasm)

177. Phosphatidate phosphatase (periplasmic, n-C14:1)
   H2O + 1,2-ditetradec-7-enoyl-sn-glycerol 3-phosphate → 1,2-Diacyl-sn-glycerol (ditetradec-7-enoyl, n-C14:1) + Phosphate  (periplasm)
   Genes: ECSE_1328

178. Phospholipase A1 (phosphatidate, n-C14:1) (periplasm), EC 3.1.1.32
   H2O + 1,2-ditetradec-7-enoyl-sn-glycerol 3-phosphate → 2-tetradec-7-enoyl-sn-glycerol 3-phosphate + tetradecenoate (n-C14:1)  (periplasm)
   Genes: ECSE_4109

179. Phospholipase A2 (phosphatidate, n-C14:1) (periplasm), EC 3.1.1.4
   H2O + 1,2-ditetradec-7-enoyl-sn-glycerol 3-phosphate → 1-tetradec-7-enoyl-sn-glycerol 3-phosphate + H+ + tetradecenoate (n-C14:1)  (periplasm)
   Genes: ECSE_4109

180. Lysophospholipase L1 (2-acylglycerophosphotidate, n-C14:1) (periplasm), EC 3.1.1.5
   1-tetradec-7-enoyl-sn-glycerol 3-phosphate + H2O → Glycerol 3-phosphate + H+ + tetradecenoate (n-C14:1)  (periplasm)
   Genes: ECSE_0520

181. Phospholipase A1 (phosphatidylglycerol, n-C14:1) (periplasm)
   H2O + Phosphatidylglycerol (ditetradec-7-enoyl, n-C14:1) → 2-Acyl-sn-glycero-3-phosphoglycerol (n-C14:1) + H+ + tetradecenoate (n-C14:1)  (periplasm)
   Genes: ECSE_4109

182. Phospholipase A2 (phosphatidylglycerol, n-C14:1) (periplasm)
   H2O + Phosphatidylglycerol (ditetradec-7-enoyl, n-C14:1) → 1-Acyl-sn-glycero-3-phosphoglycerol (n-C14:1) + H+ + tetradecenoate (n-C14:1)  (periplasm)
   Genes: ECSE_4109

183. Lysophospholipase L1 (2-acylglycerophosphoglycerol, n-C14:1) (periplasm)
   1-Acyl-sn-glycero-3-phosphoglycerol (n-C14:1) + H2O → Glycerophosphoglycerol + H+ + tetradecenoate (n-C14:1)  (periplasm)
   Genes: ECSE_0520

184. cardiolipin synthase (periplasmic, n-C16:0)
   2 Phosphatidylglycerol (dihexadecanoyl, n-C16:0) ⇌ cardiolipin (tetrahexadecanoyl, n-C16:0) + Glycerol  (periplasm)
   Genes: ECSE_0844 or ECSE_1297

185. cardiolipin hydrolase (periplasm, n-C16:0)
   cardiolipin (tetrahexadecanoyl, n-C16:0) + H2O → H+ + 1,2-dihexadecanoyl-sn-glycerol 3-phosphate + Phosphatidylglycerol (dihexadecanoyl, n-C16:0)  (periplasm)

186. Phosphatidate phosphatase (periplasmic, n-C16:0), EC 3.1.3.4
   H2O + 1,2-dihexadecanoyl-sn-glycerol 3-phosphate → 1,2-Diacyl-sn-glycerol (dihexadecanoyl, n-C16:0) + Phosphate  (periplasm)
   Genes: ECSE_1328

187. Phospholipase A1 (phosphatidate, n-C16:0) (periplasm), EC 3.1.1.32
   H2O + 1,2-dihexadecanoyl-sn-glycerol 3-phosphate → 2-hexadecanoyl-sn-glycerol 3-phosphate + Hexadecanoate (n-C16:0)  (periplasm)
   Genes: ECSE_4109

188. Phospholipase A2 (phosphatidate, n-C16:0) (periplasm), EC 3.1.1.4
   H2O + 1,2-dihexadecanoyl-sn-glycerol 3-phosphate → 1-hexadecanoyl-sn-glycerol 3-phosphate + H+ + Hexadecanoate (n-C16:0)  (periplasm)
   Genes: ECSE_4109

189. Lysophospholipase L1 (2-acylglycerophosphotidate, n-C16:0) (periplasm), EC 3.1.1.5
   1-hexadecanoyl-sn-glycerol 3-phosphate + H2O → Glycerol 3-phosphate + H+ + Hexadecanoate (n-C16:0)  (periplasm)
   Genes: ECSE_0520

190. apolipoprotein N-acyltransferase (phosphatidylglycerol, periplasm)
   applipoprotein + Phosphatidylglycerol (dihexadecanoyl, n-C16:0) → 2-Acyl-sn-glycero-3-phosphoglycerol (n-C16:0) + lipoprotein  (periplasm)
   Genes: ECSE_0728 and ECSE_1800

191. Phospholipase A1 (phosphatidylglycerol, n-C16:0) (periplasm)
   H2O + Phosphatidylglycerol (dihexadecanoyl, n-C16:0) → 2-Acyl-sn-glycero-3-phosphoglycerol (n-C16:0) + H+ + Hexadecanoate (n-C16:0)  (periplasm)
   Genes: ECSE_4109

192. Phospholipase A2 (phosphatidylglycerol, n-C16:0) (periplasm)
   H2O + Phosphatidylglycerol (dihexadecanoyl, n-C16:0) → 1-Acyl-sn-glycero-3-phosphoglycerol (n-C16:0) + H+ + Hexadecanoate (n-C16:0)  (periplasm)
   Genes: ECSE_4109

193. Lysophospholipase L1 (2-acylglycerophosphoglycerol, n-C16:0) (periplasm)
   1-Acyl-sn-glycero-3-phosphoglycerol (n-C16:0) + H2O → Glycerophosphoglycerol + H+ + Hexadecanoate (n-C16:0)  (periplasm)
   Genes: ECSE_0520

194. cardiolipin synthase (periplasmic, n-C16:1)
   2 Phosphatidylglycerol (dihexadec-9-enoyl, n-C16:1) ⇌ cardiolipin (tetrahexadec-9-enoyl, n-C16:1) + Glycerol  (periplasm)
   Genes: ECSE_1297 or ECSE_0844

195. cardiolipin hydrolase (periplasm, n-C16:1)
   cardiolipin (tetrahexadec-9-enoyl, n-C16:1) + H2O → H+ + 1,2-dihexadec-9-enoyl-sn-glycerol 3-phosphate + Phosphatidylglycerol (dihexadec-9-enoyl, n-C16:1)  (periplasm)

196. Phosphatidate phosphatase (periplasmic, n-C16:1)
   H2O + 1,2-dihexadec-9-enoyl-sn-glycerol 3-phosphate → 1,2-Diacyl-sn-glycerol (dihexadec-9-enoyl, n-C16:1) + Phosphate  (periplasm)
   Genes: ECSE_1328

197. Phospholipase A1 (phosphatidate, n-C16:1) (periplasm)
   H2O + 1,2-dihexadec-9-enoyl-sn-glycerol 3-phosphate → 2-hexadec-9-enoyl-sn-glycerol 3-phosphate + Hexadecenoate (n-C16:1)  (periplasm)
   Genes: ECSE_4109

198. Phospholipase A2 (phosphatidate, n-C16:1) (periplasm)
   H2O + 1,2-dihexadec-9-enoyl-sn-glycerol 3-phosphate → 1-hexadec-9-enoyl-sn-glycerol 3-phosphate + H+ + Hexadecenoate (n-C16:1)  (periplasm)
   Genes: ECSE_4109

199. Lysophospholipase L1 (2-acylglycerophosphotidate, n-C16:1) (periplasm)
   1-hexadec-9-enoyl-sn-glycerol 3-phosphate + H2O → Glycerol 3-phosphate + H+ + Hexadecenoate (n-C16:1)  (periplasm)
   Genes: ECSE_0520

200. Phospholipase A1 (phosphatidylglycerol, n-C16:1) (periplasm)
   H2O + Phosphatidylglycerol (dihexadec-9-enoyl, n-C16:1) → 2-Acyl-sn-glycero-3-phosphoglycerol (n-C16:1) + H+ + Hexadecenoate (n-C16:1)  (periplasm)
   Genes: ECSE_4109

201. Phospholipase A2 (phosphatidylglycerol, n-C16:1) (periplasm)
   H2O + Phosphatidylglycerol (dihexadec-9-enoyl, n-C16:1) → 1-Acyl-sn-glycero-3-phosphoglycerol (n-C16:1) + H+ + Hexadecenoate (n-C16:1)  (periplasm)
   Genes: ECSE_4109

202. Lysophospholipase L1 (2-acylglycerophosphoglycerol, n-C16:1) (periplasm)
   1-Acyl-sn-glycero-3-phosphoglycerol (n-C16:1) + H2O → Glycerophosphoglycerol + H+ + Hexadecenoate (n-C16:1)  (periplasm)
   Genes: ECSE_0520

203. cardiolipin synthase (periplasmic, n-C18:0)
   2 Phosphatidylglycerol (dioctadecanoyl, n-C18:0) ⇌ cardiolipin (tetraoctadecanoyl, n-C18:0) + Glycerol  (periplasm)
   Genes: ECSE_0844 or ECSE_1297

204. cardiolipin hydrolase (periplasm, n-C18:0)
   cardiolipin (tetraoctadecanoyl, n-C18:0) + H2O → H+ + 1,2-dioctadecanoyl-sn-glycerol 3-phosphate + Phosphatidylglycerol (dioctadecanoyl, n-C18:0)  (periplasm)

205. Phosphatidate phosphatase (periplasmic, n-C18:0)
   H2O + 1,2-dioctadecanoyl-sn-glycerol 3-phosphate → 1,2-Diacyl-sn-glycerol (dioctadecanoyl, n-C18:0) + Phosphate  (periplasm)
   Genes: ECSE_1328

206. Phospholipase A1 (phosphatidate, n-C18:0) (periplasm), EC 3.1.1.32
   H2O + 1,2-dioctadecanoyl-sn-glycerol 3-phosphate → 2-octadecanoyl-sn-glycerol 3-phosphate + octadecanoate (n-C18:0)  (periplasm)
   Genes: ECSE_4109

207. Phospholipase A2 (phosphatidate, n-C18:0) (periplasm), EC 3.1.1.4
   H2O + 1,2-dioctadecanoyl-sn-glycerol 3-phosphate → 1-octadecanoyl-sn-glycerol 3-phosphate + H+ + octadecanoate (n-C18:0)  (periplasm)
   Genes: ECSE_4109

208. Lysophospholipase L1 (2-acylglycerophosphotidate, n-C18:0) (periplasm), EC 3.1.1.5
   1-octadecanoyl-sn-glycerol 3-phosphate + H2O → Glycerol 3-phosphate + H+ + octadecanoate (n-C18:0)  (periplasm)
   Genes: ECSE_0520

209. Phospholipase A1 (phosphatidylglycerol, n-C18:0) (periplasm)
   H2O + Phosphatidylglycerol (dioctadecanoyl, n-C18:0) → 2-Acyl-sn-glycero-3-phosphoglycerol (n-C18:0) + H+ + octadecanoate (n-C18:0)  (periplasm)
   Genes: ECSE_4109

210. Phospholipase A2 (phosphatidylglycerol, n-C18:0) (periplasm)
   H2O + Phosphatidylglycerol (dioctadecanoyl, n-C18:0) → 1-Acyl-sn-glycero-3-phosphoglycerol (n-C18:0) + H+ + octadecanoate (n-C18:0)  (periplasm)
   Genes: ECSE_4109

211. Lysophospholipase L1 (2-acylglycerophosphoglycerol, n-C18:0) (periplasm)
   1-Acyl-sn-glycero-3-phosphoglycerol (n-C18:0) + H2O → Glycerophosphoglycerol + H+ + octadecanoate (n-C18:0)  (periplasm)
   Genes: ECSE_0520

212. cardiolipin synthase (periplasmic, n-C18:1)
   2 Phosphatidylglycerol (dioctadec-11-enoyl, n-C18:1) ⇌ cardiolipin (tetraoctadec-11-enoyl, n-C18:1) + Glycerol  (periplasm)
   Genes: ECSE_0844 or ECSE_1297

213. cardiolipin hydrolase (periplasm, n-C18:1)
   cardiolipin (tetraoctadec-11-enoyl, n-C18:1) + H2O → H+ + 1,2-dioctadec-11-enoyl-sn-glycerol 3-phosphate + Phosphatidylglycerol (dioctadec-11-enoyl, n-C18:1)  (periplasm)

214. Phosphatidate phosphatase (periplasmic, n-C18:1)
   H2O + 1,2-dioctadec-11-enoyl-sn-glycerol 3-phosphate → 1,2-Diacyl-sn-glycerol (dioctadec-11-enoyl, n-C18:1) + Phosphate  (periplasm)
   Genes: ECSE_1328

215. Phospholipase A1 (phosphatidate, n-C18:1) (periplasm)
   H2O + 1,2-dioctadec-11-enoyl-sn-glycerol 3-phosphate → 2-octadec-11-enoyl-sn-glycerol 3-phosphate + octadecenoate (n-C18:1)  (periplasm)
   Genes: ECSE_4109

216. Phospholipase A2 (phosphatidate, n-C18:1) (periplasm)
   H2O + 1,2-dioctadec-11-enoyl-sn-glycerol 3-phosphate → 1-octadec-11-enoyl-sn-glycerol 3-phosphate + H+ + octadecenoate (n-C18:1)  (periplasm)
   Genes: ECSE_4109

217. Lysophospholipase L1 (2-acylglycerophosphotidate, n-C18:1) (periplasm)
   1-octadec-11-enoyl-sn-glycerol 3-phosphate + H2O → Glycerol 3-phosphate + H+ + octadecenoate (n-C18:1)  (periplasm)
   Genes: ECSE_0520

218. Phospholipase A1 (phosphatidylglycerol, n-C18:1) (periplasm)
   H2O + Phosphatidylglycerol (dioctadec-11-enoyl, n-C18:1) → 2-Acyl-sn-glycero-3-phosphoglycerol (n-C18:1) + H+ + octadecenoate (n-C18:1)  (periplasm)
   Genes: ECSE_4109

219. Phospholipase A2 (phosphatidylglycerol, n-C18:1) (periplasm)
   H2O + Phosphatidylglycerol (dioctadec-11-enoyl, n-C18:1) → 1-Acyl-sn-glycero-3-phosphoglycerol (n-C18:1) + H+ + octadecenoate (n-C18:1)  (periplasm)
   Genes: ECSE_4109

220. Lysophospholipase L1 (2-acylglycerophosphoglycerol, n-C18:1) (periplasm)
   1-Acyl-sn-glycero-3-phosphoglycerol (n-C18:1) + H2O → Glycerophosphoglycerol + H+ + octadecenoate (n-C18:1)  (periplasm)
   Genes: ECSE_0520

221. phosphatidylglycerol phosphate phosphatase (periplasm, n-C14:0)
   H2O + Phosphatidylglycerophosphate (ditetradecanoyl, n-C14:0) → Phosphatidylglycerol (ditetradecanoyl, n-C14:0) + Phosphate  (periplasm)
   Genes: ECSE_0440 or ECSE_1328

222. phosphatidylglycerol phosphate phosphatase (periplasm, n-C14:1)
   H2O + Phosphatidylglycerophosphate (ditetradec-7-enoyl, n-C14:1) → Phosphatidylglycerol (ditetradec-7-enoyl, n-C14:1) + Phosphate  (periplasm)
   Genes: ECSE_0440 or ECSE_1328

223. phosphatidylglycerol phosphate phosphatase (periplasm, n-C16:0), EC 3.1.3.27
   H2O + Phosphatidylglycerophosphate (dihexadecanoyl, n-C16:0) → Phosphatidylglycerol (dihexadecanoyl, n-C16:0) + Phosphate  (periplasm)
   Genes: ECSE_0440 or ECSE_1328

224. phosphatidylglycerol phosphate phosphatase (periplasm, n-C16:1), EC 3.1.3.27
   H2O + Phosphatidylglycerophosphate (dihexadec-9-enoyl, n-C16:1) → Phosphatidylglycerol (dihexadec-9-enoyl, n-C16:1) + Phosphate  (periplasm)
   Genes: ECSE_0440 or ECSE_1328

225. phosphatidylglycerol phosphate phosphatase (periplasm, n-C18:0), EC 3.1.3.27
   H2O + Phosphatidylglycerophosphate (dioctadecanoyl, n-C18:0) → Phosphatidylglycerol (dioctadecanoyl, n-C18:0) + Phosphate  (periplasm)
   Genes: ECSE_0440 or ECSE_1328

226. phosphatidylglycerol phosphate phosphatase (periplasm, n-C18:1), EC 3.1.3.27
   H2O + Phosphatidylglycerophosphate (dioctadec-11-enoyl, n-C18:1) → Phosphatidylglycerol (dioctadec-11-enoyl, n-C18:1) + Phosphate  (periplasm)
   Genes: ECSE_0440 or ECSE_1328

227. Phospholipase A1 (phosphatidylethanolamine, n-C12:0) (periplasm)
   H2O + phosphatidylethanolamine (didodecanoyl, n-C12:0) → 2-Acyl-sn-glycero-3-phosphoethanolamine (n-C12:0) + Dodecanoate (n-C12:0) + H+  (periplasm)
   Genes: ECSE_4109

228. Phospholipase A1 (phosphatidylethanolamine, n-C14:0) (periplasm)
   H2O + phosphatidylethanolamine (ditetradecanoyl, n-C14:0) → 2-Acyl-sn-glycero-3-phosphoethanolamine (n-C14:0) + H+ + tetradecanoate (n-C14:0)  (periplasm)
   Genes: ECSE_4109

229. Phospholipase A1 (phosphatidylethanolamine, n-C14:1) (periplasm)
   H2O + phosphatidylethanolamine (ditetradec-7-enoyl, n-C14:1) → 2-Acyl-sn-glycero-3-phosphoethanolamine (n-C14:1) + H+ + tetradecenoate (n-C14:1)  (periplasm)
   Genes: ECSE_4109

230. Phospholipase A1 (phosphatidylethanolamine, n-C16:0) (periplasm), EC 3.1.1.32
   H2O + phosphatidylethanolamine (dihexadecanoyl, n-C16:0) → 2-Acyl-sn-glycero-3-phosphoethanolamine (n-C16:0) + H+ + Hexadecanoate (n-C16:0)  (periplasm)
   Genes: ECSE_4109

231. Phospholipase A1 (phosphatidylethanolamine, n-C16:1) (periplasm)
   H2O + phosphatidylethanolamine (dihexadec-9enoyl, n-C16:1) → 2-Acyl-sn-glycero-3-phosphoethanolamine (n-C16:1) + H+ + Hexadecenoate (n-C16:1)  (periplasm)
   Genes: ECSE_4109

232. Phospholipase A1 (phosphatidylethanolamine, n-C18:0) (periplasm), EC 3.1.1.32
   H2O + phosphatidylethanolamine (dioctadecanoyl, n-C18:0) → 2-Acyl-sn-glycero-3-phosphoethanolamine (n-C18:0) + H+ + octadecanoate (n-C18:0)  (periplasm)
   Genes: ECSE_4109

233. Phospholipase A1 (phosphatidylethanolamine, n-C18:1) (periplasm)
   H2O + phosphatidylethanolamine (dioctadec-11-enoyl, n-C18:1) → 2-Acyl-sn-glycero-3-phosphoethanolamine (n-C18:1) + H+ + octadecenoate (n-C18:1)  (periplasm)
   Genes: ECSE_4109

234. Phospholipase A2 (phosphatidylethanolamine, n-C12:0) (periplasm)
   H2O + phosphatidylethanolamine (didodecanoyl, n-C12:0) → 1-Acyl-sn-glycero-3-phosphoethanolamine (n-C12:0) + Dodecanoate (n-C12:0) + H+  (periplasm)
   Genes: ECSE_4109

235. Lysophospholipase L1 (2-acylglycerophosphoethanolamine, n-C12:0) (periplasm)
   1-Acyl-sn-glycero-3-phosphoethanolamine (n-C12:0) + H2O → Dodecanoate (n-C12:0) + sn-Glycero-3-phosphoethanolamine + H+  (periplasm)
   Genes: ECSE_0520

236. Glycerophosphodiester phosphodiesterase (Glycerophosphoethanolamine), EC 3.1.4.2, 3.1.4.46
   sn-Glycero-3-phosphoethanolamine + H2O → Ethanolamine + Glycerol 3-phosphate + H+  (periplasm)
   Genes: ECSE_2500

237. Phospholipase A2 (phosphatidylethanolamine, n-C14:0) (periplasm)
   H2O + phosphatidylethanolamine (ditetradecanoyl, n-C14:0) → 1-Acyl-sn-glycero-3-phosphoethanolamine (n-C14:0) + H+ + tetradecanoate (n-C14:0)  (periplasm)
   Genes: ECSE_4109

238. Lysophospholipase L1 (2-acylglycerophosphoethanolamine, n-C14:0) (periplasm)
   1-Acyl-sn-glycero-3-phosphoethanolamine (n-C14:0) + H2O → sn-Glycero-3-phosphoethanolamine + H+ + tetradecanoate (n-C14:0)  (periplasm)
   Genes: ECSE_0520

239. Phospholipase A2 (phosphatidylethanolamine, n-C14:1) (periplasm)
   H2O + phosphatidylethanolamine (ditetradec-7-enoyl, n-C14:1) → 1-Acyl-sn-glycero-3-phosphoethanolamine (n-C14:1) + H+ + tetradecenoate (n-C14:1)  (periplasm)
   Genes: ECSE_4109

240. Lysophospholipase L1 (2-acylglycerophosphoethanolamine, n-C14:1) (periplasm)
   1-Acyl-sn-glycero-3-phosphoethanolamine (n-C14:1) + H2O → sn-Glycero-3-phosphoethanolamine + H+ + tetradecenoate (n-C14:1)  (periplasm)
   Genes: ECSE_0520

241. Phospholipase A2 (phosphatidylethanolamine, n-C16:0) (periplasm)
   H2O + phosphatidylethanolamine (dihexadecanoyl, n-C16:0) → 1-Acyl-sn-glycero-3-phosphoethanolamine (n-C16:0) + H+ + Hexadecanoate (n-C16:0)  (periplasm)
   Genes: ECSE_4109

242. Lysophospholipase L1 (2-acylglycerophosphoethanolamine, n-C16:0) (periplasm)
   1-Acyl-sn-glycero-3-phosphoethanolamine (n-C16:0) + H2O → sn-Glycero-3-phosphoethanolamine + H+ + Hexadecanoate (n-C16:0)  (periplasm)
   Genes: ECSE_0520

243. Phospholipase A2 (phosphatidylethanolamine, n-C16:1) (periplasm)
   H2O + phosphatidylethanolamine (dihexadec-9enoyl, n-C16:1) → 1-Acyl-sn-glycero-3-phosphoethanolamine (n-C16:1) + H+ + Hexadecenoate (n-C16:1)  (periplasm)
   Genes: ECSE_4109

244. Lysophospholipase L1 (2-acylglycerophosphoethanolamine, n-C16:1) (periplasm)
   1-Acyl-sn-glycero-3-phosphoethanolamine (n-C16:1) + H2O → sn-Glycero-3-phosphoethanolamine + H+ + Hexadecenoate (n-C16:1)  (periplasm)
   Genes: ECSE_0520

245. Phospholipase A2 (phosphatidylethanolamine, n-C18:0) (periplasm)
   H2O + phosphatidylethanolamine (dioctadecanoyl, n-C18:0) → 1-Acyl-sn-glycero-3-phosphoethanolamine (n-C18:0) + H+ + octadecanoate (n-C18:0)  (periplasm)
   Genes: ECSE_4109

246. Lysophospholipase L1 (2-acylglycerophosphoethanolamine, n-C18:0) (periplasm)
   1-Acyl-sn-glycero-3-phosphoethanolamine (n-C18:0) + H2O → sn-Glycero-3-phosphoethanolamine + H+ + octadecanoate (n-C18:0)  (periplasm)
   Genes: ECSE_0520

247. Phospholipase A2 (phosphatidylethanolamine, n-C18:1) (periplasm)
   H2O + phosphatidylethanolamine (dioctadec-11-enoyl, n-C18:1) → 1-Acyl-sn-glycero-3-phosphoethanolamine (n-C18:1) + H+ + octadecenoate (n-C18:1)  (periplasm)
   Genes: ECSE_4109

248. Lysophospholipase L1 (2-acylglycerophosphoethanolamine, n-C18:1) (periplasm)
   1-Acyl-sn-glycero-3-phosphoethanolamine (n-C18:1) + H2O → sn-Glycero-3-phosphoethanolamine + H+ + octadecenoate (n-C18:1)  (periplasm)
   Genes: ECSE_0520